Exchange and demand reactions in an organism or community that the file does not name
Subsystem of BV (cumbof/muODE), a genome-scale metabolic model of an organism or community that the file does not name. It holds 176 reactions.

Boundary reactions, extracellular space, both ways: Phosphate; D-Glucose; Mn2+; Zn2+; Sulfate; L-Proline; Co2+; Ni2+; fe3; H+; Na+; L-Valine; NH3; Acetate; Ca2+; Cu2+; Fe2+; K+; Mg; H2O; H2S; Cl-; L-Serine; L-Phenylalanine; Riboflavin.
Boundary reactions, extracellular space, leaves the system: Heme; Choline; Putrescine; L-Histidine; Maltose; Spermidine; H2S2O3; BET; Cytidine; Thymidine; XAN; Guanosine; L-Malate; L-Alanine; L-Glutamine; L-Aspartate; L-Leucine; L-Isoleucine; L-Glutamate; L-Tyrosine; L-Arginine; Inosine; Adenosine; Glycolate; N-Acetyl-D-glucosamine; Neu5Ac; L-Arabinose; Arsenite; L-Asparagine; Cd2+; Formate; Fumarate; GABA; Galactose; GLUM; Glycine; L-Inositol; LACT; L-Lactate; Amylotriose; D-Mannose; L-Methionine; Molybdate; Ornithine; PPi; Puromycin; L-Rhamnose; Succinate; Xylose; Xanthosine; L-Fucose; D-Lactate; Decanoate; ddca; Myristic acid; tetradecenoate; Palmitate; hexadecenoate; ocdca; octadecenoate; Hexanoate; octanoate; Hg2+; kdo2-lipid a; Maltotetraose; D-Fructose; L-Cysteine; Pb; Sulfite; CoA; Maltoheptaose; TRHL; Maltodextrin; D-Arabinose; CELB; mql7; Menaquinone 7; methymenaquinol 7; methylmenaquinone 7; Arsenate; D-Mannitol; Stachyose; Clavulanate; Oxalate; (2,1-beta-D-fructan); Deoxycholate; beta-Lactose; Lacto-N-biose; N-Acetyl-beta-D-glucosaminyl-1,3-N-acetyl-D-galactosaminyl-R; -[GalNAc(alpha1->O)]Ser-; N-Acetyl-beta-D-glucosaminyl-1,6-(N-acetyl-beta-D-glucosaminyl-1,3)- N-acetyl-D-galactosaminyl-R; N-Acetyl-D-chondrosamine; Protein-Linked Serine Or Threonine Residue (O-Glycosylation Site)-e0; starch (n=27, 3xalpha1-6, 23xalpha1-4)-e0; Maltotridecaose-e0; Maltoundecaose-e0; Maltooctaose-e0; Maltohexaose-e0; starch (n=19, 3xalpha1-6, 15xalpha1-4)-e0; Cellulose-e0; Xylan-b-1-4-e0; Xylooligo-b-1-4-e0; CO2; O2; 5-Methylthio-D-ribose; Propionate; Urea; (R)-1,2-Propanediol; 1,2-Propanediol; Acetaldehyde; HCN; DMSO; Methyl sulfide; Ethanol; Formaldehyde; D-Glyceraldehyde; H2O2; H2; indol; Nitrous oxide; NO; Propanal; (CH3)3NO; MTTL; Methane; CO; Methanol; N2; hn; n-Butanol; Acetone; 1,3-Propanediol; Skatole; Butyrate; Taurochenodeoxycholate; Taurine; Chenodiol; Melibiose; Sorbitol; Xylitol; L-Lysine; L-Threonine; L-Tryptophan; D-Galacturonate; GLCN; Glycerol; Glycocholate; Taurocholate; Glycochenodeoxycholate.
Boundary reactions, cytosol, leaves the system: p-Cresol; Biomass.